Pathway: Fatty acid metabolism - Mycobacterium marinum E11
KEGG pathway mmae01212
Organism: Mycobacterium marinum E11 (Prokaryotes > Bacteria > Actinomycetota > Mycobacterium)
Genes are placed on KEGG's reference pathway by orthology. The organism may not use every step.
Only part of this genome's gene assignments is listed here.
Class: Pathway map

Fatty acid biosynthesis, elongation (module M00083, complete in this genome)
1. Acetyl-[acyl-carrier protein] + Malonyl-[acyl-carrier protein] => Acetoacetyl-[acp]. Acetyl-[acyl-carrier protein] + Malonyl-[acyl-carrier protein] <=> Acetoacetyl-[acp] + CO2 + Acyl-carrier protein (R04355, EC 2.3.1.-). Catalysed by fatty acid synthase, bacteria type: fas (MMARE11_37690).
2. Acetoacetyl-[acp] => (3R)-3-Hydroxybutanoyl-[acyl-carrier protein]. (3R)-3-Hydroxybutanoyl-[acyl-carrier protein] + NADP+ <=> Acetoacetyl-[acp] + NADPH + H+ (R04533, EC 1.1.1.100, 2.3.1.-). Catalysed by 3-oxoacyl-[acyl-carrier protein] reductase: MMARE11_02760, fabG4 (MMARE11_04600), MMARE11_14810, MMARE11_25540, MMARE11_32840, fab (MMARE11_38400), MMARE11_45840, MMARE11_48630, MMARE11_51050; fatty acid synthase, bacteria type: fas.
3. (3R)-3-Hydroxybutanoyl-[acyl-carrier protein] => But-2-enoyl-[acyl-carrier protein]. (3R)-3-Hydroxybutanoyl-[acyl-carrier protein] <=> But-2-enoyl-[acyl-carrier protein] + H2O (R04428, EC 2.3.1.-). Catalysed by fatty acid synthase, bacteria type: fas.
4. But-2-enoyl-[acyl-carrier protein] => Butyryl-[acp]. Butyryl-[acp] + NAD+ <=> But-2-enoyl-[acyl-carrier protein] + NADH + H+ (R04429, EC 2.3.1.-). Catalysed by fatty acid synthase, bacteria type: fas.
5. Butyryl-[acp] + Malonyl-[acyl-carrier protein] => 3-Oxohexanoyl-[acp]. Butyryl-[acp] + Malonyl-[acyl-carrier protein] <=> 3-Oxohexanoyl-[acp] + CO2 + Acyl-carrier protein (R04952, EC 2.3.1.-). Catalysed by fatty acid synthase, bacteria type: fas.
6. 3-Oxohexanoyl-[acp] => (3R)-3-Hydroxyhexanoyl-[acyl-carrier protein]. (3R)-3-Hydroxyhexanoyl-[acyl-carrier protein] + NADP+ <=> 3-Oxohexanoyl-[acp] + NADPH + H+ (R04953, EC 1.1.1.100, 2.3.1.-). Catalysed by 3-oxoacyl-[acyl-carrier protein] reductase: MMARE11_02760, fabG4, MMARE11_14810, MMARE11_25540, MMARE11_32840, fab, MMARE11_45840, MMARE11_48630, MMARE11_51050; fatty acid synthase, bacteria type: fas.
7. (3R)-3-Hydroxyhexanoyl-[acyl-carrier protein] => trans-Hex-2-enoyl-[acp]. (3R)-3-Hydroxyhexanoyl-[acyl-carrier protein] <=> trans-Hex-2-enoyl-[acp] + H2O (R04954, EC 2.3.1.-). Catalysed by fatty acid synthase, bacteria type: fas.
8. trans-Hex-2-enoyl-[acp] => Hexanoyl-[acp]. Hexanoyl-[acp] + NAD+ <=> trans-Hex-2-enoyl-[acp] + NADH + H+ (R04955, EC 2.3.1.-). Catalysed by fatty acid synthase, bacteria type: fas.
9. Hexanoyl-[acp] + Malonyl-[acyl-carrier protein] => 3-Oxooctanoyl-[acp]. Hexanoyl-[acp] + Malonyl-[acyl-carrier protein] <=> 3-Oxooctanoyl-[acp] + CO2 + Acyl-carrier protein (R04957, EC 2.3.1.-). Catalysed by fatty acid synthase, bacteria type: fas.
10. 3-Oxooctanoyl-[acp] => (3R)-3-Hydroxyoctanoyl-[acyl-carrier protein]. (3R)-3-Hydroxyoctanoyl-[acyl-carrier protein] + NADP+ <=> 3-Oxooctanoyl-[acp] + NADPH + H+ (R04536, EC 1.1.1.100, 2.3.1.-). Catalysed by 3-oxoacyl-[acyl-carrier protein] reductase: MMARE11_02760, fabG4, MMARE11_14810, MMARE11_25540, MMARE11_32840, fab, MMARE11_45840, MMARE11_48630, MMARE11_51050; fatty acid synthase, bacteria type: fas.
11. (3R)-3-Hydroxyoctanoyl-[acyl-carrier protein] => trans-Oct-2-enoyl-[acp]. (3R)-3-Hydroxyoctanoyl-[acyl-carrier protein] <=> trans-Oct-2-enoyl-[acp] + H2O (R04537, EC 2.3.1.-). Catalysed by fatty acid synthase, bacteria type: fas.
12. trans-Oct-2-enoyl-[acp] => Octanoyl-[acp]. Octanoyl-[acp] + NAD+ <=> trans-Oct-2-enoyl-[acp] + NADH + H+ (R04958, EC 2.3.1.-). Catalysed by fatty acid synthase, bacteria type: fas.
13. Octanoyl-[acp] + Malonyl-[acyl-carrier protein] => 3-Oxodecanoyl-[acp]. Octanoyl-[acp] + Malonyl-[acyl-carrier protein] <=> 3-Oxodecanoyl-[acp] + CO2 + Acyl-carrier protein (R04960, EC 2.3.1.-). Catalysed by fatty acid synthase, bacteria type: fas.
14. 3-Oxodecanoyl-[acp] => (3R)-3-Hydroxydecanoyl-[acyl-carrier protein]. (3R)-3-Hydroxydecanoyl-[acyl-carrier protein] + NADP+ <=> 3-Oxodecanoyl-[acp] + NADPH (R04534, EC 1.1.1.100, 2.3.1.-). Catalysed by 3-oxoacyl-[acyl-carrier protein] reductase: MMARE11_02760, fabG4, MMARE11_14810, MMARE11_25540, MMARE11_32840, fab, MMARE11_45840, MMARE11_48630, MMARE11_51050; fatty acid synthase, bacteria type: fas.
15. (3R)-3-Hydroxydecanoyl-[acyl-carrier protein] => trans-Dec-2-enoyl-[acp]. (3R)-3-Hydroxydecanoyl-[acyl-carrier protein] <=> trans-Dec-2-enoyl-[acp] + H2O (R04535, EC 2.3.1.-). Catalysed by fatty acid synthase, bacteria type: fas.
16. trans-Dec-2-enoyl-[acp] => Decanoyl-[acp]. Decanoyl-[acp] + NAD+ <=> trans-Dec-2-enoyl-[acp] + NADH + H+ (R04961, EC 2.3.1.-). Catalysed by fatty acid synthase, bacteria type: fas.
17. Decanoyl-[acp] + Malonyl-[acyl-carrier protein] => 3-Oxododecanoyl-[acp]. Decanoyl-[acp] + Malonyl-[acyl-carrier protein] <=> 3-Oxododecanoyl-[acp] + CO2 + Acyl-carrier protein (R04963, EC 2.3.1.-). Catalysed by fatty acid synthase, bacteria type: fas.
18. 3-Oxododecanoyl-[acp] => (3R)-3-Hydroxydodecanoyl-[acyl-carrier protein]. (3R)-3-Hydroxydodecanoyl-[acyl-carrier protein] + NADP+ <=> 3-Oxododecanoyl-[acp] + NADPH + H+ (R04964, EC 1.1.1.100, 2.3.1.-). Catalysed by 3-oxoacyl-[acyl-carrier protein] reductase: MMARE11_02760, fabG4, MMARE11_14810, MMARE11_25540, MMARE11_32840, fab, MMARE11_45840, MMARE11_48630, MMARE11_51050; fatty acid synthase, bacteria type: fas.
19. (3R)-3-Hydroxydodecanoyl-[acyl-carrier protein] => trans-Dodec-2-enoyl-[acp]. (3R)-3-Hydroxydodecanoyl-[acyl-carrier protein] <=> trans-Dodec-2-enoyl-[acp] + H2O (R04965, EC 2.3.1.-). Catalysed by fatty acid synthase, bacteria type: fas.
20. trans-Dodec-2-enoyl-[acp] => Dodecanoyl-[acyl-carrier protein]. Dodecanoyl-[acyl-carrier protein] + NAD+ <=> trans-Dodec-2-enoyl-[acp] + NADH + H+ (R04724, EC 2.3.1.-). Catalysed by fatty acid synthase, bacteria type: fas.
21. Dodecanoyl-[acyl-carrier protein] + Malonyl-[acyl-carrier protein] => 3-Oxotetradecanoyl-[acp]. Dodecanoyl-[acyl-carrier protein] + Malonyl-[acyl-carrier protein] <=> 3-Oxotetradecanoyl-[acp] + CO2 + Acyl-carrier protein (R04726, EC 2.3.1.-). Catalysed by fatty acid synthase, bacteria type: fas.
22. 3-Oxotetradecanoyl-[acp] => (3R)-3-Hydroxytetradecanoyl-[acyl-carrier protein]. (3R)-3-Hydroxytetradecanoyl-[acyl-carrier protein] + NADP+ <=> 3-Oxotetradecanoyl-[acp] + NADPH + H+ (R04566, EC 1.1.1.100, 2.3.1.-). Catalysed by 3-oxoacyl-[acyl-carrier protein] reductase: MMARE11_02760, fabG4, MMARE11_14810, MMARE11_25540, MMARE11_32840, fab, MMARE11_45840, MMARE11_48630, MMARE11_51050; fatty acid synthase, bacteria type: fas.
23. (3R)-3-Hydroxytetradecanoyl-[acyl-carrier protein] => trans-Tetradec-2-enoyl-[acp]. (3R)-3-Hydroxytetradecanoyl-[acyl-carrier protein] <=> trans-Tetradec-2-enoyl-[acp] + H2O (R04568, EC 2.3.1.-). Catalysed by fatty acid synthase, bacteria type: fas.
24. trans-Tetradec-2-enoyl-[acp] => Tetradecanoyl-[acp]. Tetradecanoyl-[acp] + NAD+ <=> trans-Tetradec-2-enoyl-[acp] + NADH + H+ (R04966, EC 2.3.1.-). Catalysed by fatty acid synthase, bacteria type: fas.
25. Tetradecanoyl-[acp] + Malonyl-[acyl-carrier protein] => 3-Oxohexadecanoyl-[acp]. Tetradecanoyl-[acp] + Malonyl-[acyl-carrier protein] <=> 3-Oxohexadecanoyl-[acp] + CO2 + Acyl-carrier protein (R04968, EC 2.3.1.-). Catalysed by fatty acid synthase, bacteria type: fas.
26. 3-Oxohexadecanoyl-[acp] => (3R)-3-Hydroxypalmitoyl-[acyl-carrier protein]. (3R)-3-Hydroxypalmitoyl-[acyl-carrier protein] + NADP+ <=> 3-Oxohexadecanoyl-[acp] + NADPH + H+ (R04543, EC 1.1.1.100, 2.3.1.-). Catalysed by 3-oxoacyl-[acyl-carrier protein] reductase: MMARE11_02760, fabG4, MMARE11_14810, MMARE11_25540, MMARE11_32840, fab, MMARE11_45840, MMARE11_48630, MMARE11_51050; fatty acid synthase, bacteria type: fas.
27. (3R)-3-Hydroxypalmitoyl-[acyl-carrier protein] => trans-Hexadec-2-enoyl-[acp]. (3R)-3-Hydroxypalmitoyl-[acyl-carrier protein] <=> trans-Hexadec-2-enoyl-[acp] + H2O (R04544, EC 2.3.1.-). Catalysed by fatty acid synthase, bacteria type: fas.
28. trans-Hexadec-2-enoyl-[acp] => Hexadecanoyl-[acp]. Hexadecanoyl-[acp] + NAD+ <=> trans-Hexadec-2-enoyl-[acp] + NADH + H+ (R04969, EC 2.3.1.-). Catalysed by fatty acid synthase, bacteria type: fas.

beta-Oxidation (module M00087, complete in this genome)
1. Palmitoyl-CoA => trans-Hexadec-2-enoyl-CoA. Palmitoyl-CoA + FAD <=> trans-Hexadec-2-enoyl-CoA + FADH2 (R01279, EC 1.3.3.6, 1.3.8.7). Catalysed by acyl-CoA oxidase: MMARE11_35380; acyl-CoA dehydrogenase: fadE25_2 (MMARE11_01360), fadE2_1 (MMARE11_01430), fadE1 (MMARE11_03010), fadE2 (MMARE11_03370), fadE4 (MMARE11_04450), fadE12_3 (MMARE11_13910), fadE23 (MMARE11_14220), MMARE11_34290, fadE13 (MMARE11_43460), fadE12_1 (MMARE11_45690), fadE1_1 (MMARE11_51300).
2. trans-Hexadec-2-enoyl-CoA <=> (S)-3-Hydroxyhexadecanoyl-CoA. (S)-3-Hydroxyhexadecanoyl-CoA <=> trans-Hexadec-2-enoyl-CoA + H2O (R04738, EC 4.2.1.17). Catalysed by enoyl-CoA hydratase: echA17 (MMARE11_15830), echA12 (MMARE11_22000), echA8 (MMARE11_42160); 3-hydroxyacyl-CoA dehydrogenase / enoyl-CoA hydratase / 3-hydroxybutyryl-CoA epimerase: fadB (MMARE11_45020); enoyl-CoA hydratase: echA8_7 (MMARE11_02290).
3. (S)-3-Hydroxyhexadecanoyl-CoA <=> 3-Oxopalmitoyl-CoA. (S)-3-Hydroxyhexadecanoyl-CoA + NAD+ <=> 3-Oxopalmitoyl-CoA + NADH + H+ (R04737, EC 1.1.1.35). Catalysed by 3-hydroxyacyl-CoA dehydrogenase / enoyl-CoA hydratase / 3-hydroxybutyryl-CoA epimerase: fadB.
4. 3-Oxopalmitoyl-CoA <=> Tetradecanoyl-CoA + Acetyl-CoA. Tetradecanoyl-CoA + Acetyl-CoA <=> CoA + 3-Oxopalmitoyl-CoA (R03991, EC 2.3.1.16). Catalysed by acetyl-CoA acyltransferase: fadA5 (MMARE11_48430), fadA6_1 (MMARE11_48600), ltp1_1 (MMARE11_01290), fadA6_4 (MMARE11_12830), ltp1 (MMARE11_18460), fadA6_3 (MMARE11_41320), fadA6_2 (MMARE11_45680).
5. Tetradecanoyl-CoA => trans-Tetradec-2-enoyl-CoA. Tetradecanoyl-CoA + FAD <=> trans-Tetradec-2-enoyl-CoA + FADH2 (R03990, EC 1.3.3.6, 1.3.8.7). Catalysed by acyl-CoA oxidase: MMARE11_35380; acyl-CoA dehydrogenase: fadE25_2, fadE2_1, fadE1, fadE2, fadE4, fadE12_3, fadE23, MMARE11_34290, fadE13, fadE12_1, fadE1_1.
6. trans-Tetradec-2-enoyl-CoA <=> (S)-3-Hydroxytetradecanoyl-CoA. (S)-3-Hydroxytetradecanoyl-CoA <=> trans-Tetradec-2-enoyl-CoA + H2O (R04740, EC 4.2.1.17). Catalysed by enoyl-CoA hydratase: echA17, echA12, echA8; 3-hydroxyacyl-CoA dehydrogenase / enoyl-CoA hydratase / 3-hydroxybutyryl-CoA epimerase: fadB; enoyl-CoA hydratase: echA8_7.
7. (S)-3-Hydroxytetradecanoyl-CoA <=> 3-Oxotetradecanoyl-CoA. (S)-3-Hydroxytetradecanoyl-CoA + NAD+ <=> 3-Oxotetradecanoyl-CoA + NADH (R04739, EC 1.1.1.35). Catalysed by 3-hydroxyacyl-CoA dehydrogenase / enoyl-CoA hydratase / 3-hydroxybutyryl-CoA epimerase: fadB.
8. 3-Oxotetradecanoyl-CoA <=> Lauroyl-CoA + Acetyl-CoA. Lauroyl-CoA + Acetyl-CoA <=> CoA + 3-Oxotetradecanoyl-CoA (R03858, EC 2.3.1.16). Catalysed by acetyl-CoA acyltransferase: fadA5, fadA6_1, ltp1_1, fadA6_4, ltp1, fadA6_3, fadA6_2.
9. Lauroyl-CoA => 2-trans-Dodecenoyl-CoA. Lauroyl-CoA + FAD <=> 2-trans-Dodecenoyl-CoA + FADH2 (R03857, EC 1.3.3.6, 1.3.8.7). Catalysed by acyl-CoA oxidase: MMARE11_35380; acyl-CoA dehydrogenase: fadE25_2, fadE2_1, fadE1, fadE2, fadE4, fadE12_3, fadE23, MMARE11_34290, fadE13, fadE12_1, fadE1_1.
10. 2-trans-Dodecenoyl-CoA <=> (S)-3-Hydroxydodecanoyl-CoA. (S)-3-Hydroxydodecanoyl-CoA <=> 2-trans-Dodecenoyl-CoA + H2O (R04170, EC 4.2.1.17). Catalysed by enoyl-CoA hydratase: echA17, echA12, echA8; 3-hydroxyacyl-CoA dehydrogenase / enoyl-CoA hydratase / 3-hydroxybutyryl-CoA epimerase: fadB; enoyl-CoA hydratase: echA8_7.
11. (S)-3-Hydroxydodecanoyl-CoA <=> 3-Oxododecanoyl-CoA. (S)-3-Hydroxydodecanoyl-CoA + NAD+ <=> 3-Oxododecanoyl-CoA + NADH + H+ (R04741, EC 1.1.1.35). Catalysed by 3-hydroxyacyl-CoA dehydrogenase / enoyl-CoA hydratase / 3-hydroxybutyryl-CoA epimerase: fadB.
12. 3-Oxododecanoyl-CoA <=> Decanoyl-CoA + Acetyl-CoA. Decanoyl-CoA + Acetyl-CoA <=> CoA + 3-Oxododecanoyl-CoA (R04742, EC 2.3.1.16). Catalysed by acetyl-CoA acyltransferase: fadA5, fadA6_1, ltp1_1, fadA6_4, ltp1, fadA6_3, fadA6_2.
13. Decanoyl-CoA => trans-Dec-2-enoyl-CoA. Decanoyl-CoA + FAD <=> trans-Dec-2-enoyl-CoA + FADH2 (R04754, EC 1.3.3.6, 1.3.8.7). Catalysed by acyl-CoA oxidase: MMARE11_35380; acyl-CoA dehydrogenase: fadE25_2, fadE2_1, fadE1, fadE2, fadE4, fadE12_3, fadE23, MMARE11_34290, fadE13, fadE12_1, fadE1_1.
14. trans-Dec-2-enoyl-CoA <=> (S)-Hydroxydecanoyl-CoA. (S)-Hydroxydecanoyl-CoA <=> trans-Dec-2-enoyl-CoA + H2O (R04744, EC 4.2.1.17). Catalysed by enoyl-CoA hydratase: echA17, echA12, echA8; 3-hydroxyacyl-CoA dehydrogenase / enoyl-CoA hydratase / 3-hydroxybutyryl-CoA epimerase: fadB; enoyl-CoA hydratase: echA8_7.
15. (S)-Hydroxydecanoyl-CoA <=> 3-Oxodecanoyl-CoA. Reaction R04743.
16. 3-Oxodecanoyl-CoA <=> Octanoyl-CoA + Acetyl-CoA. Octanoyl-CoA + Acetyl-CoA <=> CoA + 3-Oxodecanoyl-CoA (R03778, EC 2.3.1.16). Catalysed by acetyl-CoA acyltransferase: fadA5, fadA6_1, ltp1_1, fadA6_4, ltp1, fadA6_3, fadA6_2.
17. Octanoyl-CoA => trans-Oct-2-enoyl-CoA. Octanoyl-CoA + FAD <=> trans-Oct-2-enoyl-CoA + FADH2 (R03777, EC 1.3.3.6, 1.3.8.7). Catalysed by acyl-CoA oxidase: MMARE11_35380; acyl-CoA dehydrogenase: fadE25_2, fadE2_1, fadE1, fadE2, fadE4, fadE12_3, fadE23, MMARE11_34290, fadE13, fadE12_1, fadE1_1.
18. trans-Oct-2-enoyl-CoA <=> (S)-3-Hydroxyoctanoyl-CoA. (S)-3-Hydroxyoctanoyl-CoA <=> trans-Oct-2-enoyl-CoA + H2O (R04746, EC 4.2.1.17). Catalysed by enoyl-CoA hydratase: echA17, echA12, echA8; 3-hydroxyacyl-CoA dehydrogenase / enoyl-CoA hydratase / 3-hydroxybutyryl-CoA epimerase: fadB; enoyl-CoA hydratase: echA8_7.
19. (S)-3-Hydroxyoctanoyl-CoA <=> 3-Oxooctanoyl-CoA. (S)-3-Hydroxyoctanoyl-CoA + NAD+ <=> 3-Oxooctanoyl-CoA + NADH + H+ (R04745, EC 1.1.1.35). Catalysed by 3-hydroxyacyl-CoA dehydrogenase / enoyl-CoA hydratase / 3-hydroxybutyryl-CoA epimerase: fadB.
20. 3-Oxooctanoyl-CoA <=> Hexanoyl-CoA + Acetyl-CoA. Hexanoyl-CoA + Acetyl-CoA <=> CoA + 3-Oxooctanoyl-CoA (R04747, EC 2.3.1.16). Catalysed by acetyl-CoA acyltransferase: fadA5, fadA6_1, ltp1_1, fadA6_4, ltp1, fadA6_3, fadA6_2.
21. Hexanoyl-CoA => trans-Hex-2-enoyl-CoA. Hexanoyl-CoA + FAD <=> trans-Hex-2-enoyl-CoA + FADH2 (R04751, EC 1.3.3.6, 1.3.8.7). Catalysed by acyl-CoA oxidase: MMARE11_35380; acyl-CoA dehydrogenase: fadE25_2, fadE2_1, fadE1, fadE2, fadE4, fadE12_3, fadE23, MMARE11_34290, fadE13, fadE12_1, fadE1_1.
22. trans-Hex-2-enoyl-CoA <=> (S)-Hydroxyhexanoyl-CoA. (S)-Hydroxyhexanoyl-CoA <=> trans-Hex-2-enoyl-CoA + H2O (R04749, EC 4.2.1.17). Catalysed by enoyl-CoA hydratase: echA17, echA12, echA8; 3-hydroxyacyl-CoA dehydrogenase / enoyl-CoA hydratase / 3-hydroxybutyryl-CoA epimerase: fadB.
23. (S)-Hydroxyhexanoyl-CoA <=> 3-Oxohexanoyl-CoA. (S)-Hydroxyhexanoyl-CoA + NAD+ <=> 3-Oxohexanoyl-CoA + NADH + H+ (R04748, EC 1.1.1.35). Catalysed by 3-hydroxyacyl-CoA dehydrogenase / enoyl-CoA hydratase / 3-hydroxybutyryl-CoA epimerase: fadB.
24. 3-Oxohexanoyl-CoA <=> Butanoyl-CoA + Acetyl-CoA. Acetyl-CoA + Butanoyl-CoA <=> CoA + 3-Oxohexanoyl-CoA (R01177, EC 2.3.1.16, 2.3.1.9). Catalysed by acetyl-CoA C-acetyltransferase: fadA2 (MMARE11_04610), MMARE11_26670, MMARE11_38390, fadA4 (MMARE11_38840), fadA3 (MMARE11_42130), MMARE11_43600, MMARE11_44370, fadA (MMARE11_45030), MMARE11_46180, ltp3 (MMARE11_48180), fadA5, fadA6_1; acetyl-CoA acyltransferase: fadA5, fadA6_1, ltp1_1, fadA6_4, ltp1, fadA6_3, fadA6_2.
25. Butanoyl-CoA <=> Crotonoyl-CoA. Butanoyl-CoA + FAD <=> FADH2 + Crotonoyl-CoA (R01175, EC 1.3.3.6, 1.3.8.7). Catalysed by acyl-CoA oxidase: MMARE11_35380; acyl-CoA dehydrogenase: fadE25_2, fadE2_1, fadE1, fadE2, fadE4, fadE12_3, fadE23, MMARE11_34290, fadE13, fadE12_1, fadE1_1.
26. Crotonoyl-CoA <=> (S)-3-Hydroxybutanoyl-CoA. (S)-3-Hydroxybutanoyl-CoA <=> Crotonoyl-CoA + H2O (R03026, EC 4.2.1.17). Catalysed by enoyl-CoA hydratase: echA17, echA12, echA8; 3-hydroxyacyl-CoA dehydrogenase / enoyl-CoA hydratase / 3-hydroxybutyryl-CoA epimerase: fadB; enoyl-CoA hydratase: echA8_7.
27. (S)-3-Hydroxybutanoyl-CoA <=> Acetoacetyl-CoA. (S)-3-Hydroxybutanoyl-CoA + NAD+ <=> Acetoacetyl-CoA + NADH + H+ (R01975, EC 1.1.1.35). Catalysed by 3-hydroxyacyl-CoA dehydrogenase / enoyl-CoA hydratase / 3-hydroxybutyryl-CoA epimerase: fadB.
28. Acetoacetyl-CoA <=> Acetyl-CoA. 2 Acetyl-CoA <=> CoA + Acetoacetyl-CoA (R00238, EC 2.3.1.16, 2.3.1.9). Catalysed by acetyl-CoA C-acetyltransferase: fadA2, MMARE11_26670, MMARE11_38390, fadA4, fadA3, MMARE11_43600, MMARE11_44370, fadA, MMARE11_46180, ltp3, fadA5, fadA6_1; acetyl-CoA acyltransferase: fadA5, fadA6_1, ltp1_1, fadA6_4, ltp1, fadA6_3, fadA6_2.

Fatty acid biosynthesis, initiation (module M00082, complete in this genome)
1. Acetyl-CoA => Malonyl-CoA. ATP + Acetyl-CoA + HCO3- <=> ADP + Orthophosphate + Malonyl-CoA (R00742, EC 6.4.1.2). Catalysed by acetyl-CoA/propionyl-CoA/long-chain acyl-CoA carboxylase, biotin carboxylase, biotin carboxyl carrier protein: accA3 (MMARE11_12190); acetyl-CoA/propionyl-CoA carboxylase carboxyl transferase subunit: accD6 (MMARE11_32410).
2. Malonyl-CoA => Malonyl-[acyl-carrier protein]. Malonyl-CoA + Acyl-carrier protein <=> CoA + Malonyl-[acyl-carrier protein] (R01626, EC 2.3.1.39, 2.3.1.-). Catalysed by [acyl-carrier-protein] S-malonyltransferase: fabD2 (MMARE11_09350), fabD (MMARE11_32370); fatty acid synthase, bacteria type: fas.
3. From the substrate of step 1: Acetyl-CoA => Acetyl-[acyl-carrier protein]. Acetyl-CoA + Acyl-carrier protein <=> CoA + Acetyl-[acyl-carrier protein] (R01624, EC 2.3.1.-). Catalysed by fatty acid synthase, bacteria type: fas.
4. Acetyl-[acyl-carrier protein] + Malonyl-[acyl-carrier protein] => Acetoacetyl-[acp]. Reaction R04355 (fas), as in step 1 of module M00083.
Alternative to steps 3-4: Acetyl-CoA + Malonyl-[acyl-carrier protein] => Acetoacetyl-[acp]. Acetyl-CoA + Malonyl-[acyl-carrier protein] <=> Acetoacetyl-[acp] + CoA + CO2 (R10707, EC 2.3.1.180). Catalysed by 3-oxoacyl-[acyl-carrier-protein] synthase III: MMARE11_33850, MMARE11_33860.

Further reactions
(6Z,9Z,12Z,15Z,18Z,21Z)-Tetracosahexaenoyl-CoA => (2E,6Z,9Z,12Z,15Z,18Z,21Z)-Tetracosaheptaenoyl-CoA. (6Z,9Z,12Z,15Z,18Z,21Z)-Tetracosahexaenoyl-CoA + Oxygen <=> (2E,6Z,9Z,12Z,15Z,18Z,21Z)-Tetracosaheptaenoyl-CoA + Hydrogen peroxide (R07934, EC 1.3.3.6). Catalysed by acyl-CoA oxidase: MMARE11_35380.
(6Z,9Z,12Z,15Z,18Z)-Tetracosapentaenoyl-CoA => (2E,6Z,9Z,12Z,15Z,18Z)-Tetracosahexaenoyl-CoA. (6Z,9Z,12Z,15Z,18Z)-Tetracosapentaenoyl-CoA + Oxygen <=> (2E,6Z,9Z,12Z,15Z,18Z)-Tetracosahexaenoyl-CoA + Hydrogen peroxide (R07950, EC 1.3.3.6). Catalysed by acyl-CoA oxidase: MMARE11_35380.
Hexadecanoic acid => Palmitoyl-CoA. ATP + Hexadecanoic acid + CoA <=> AMP + Palmitoyl-CoA + Diphosphate (R01280, EC 6.2.1.3). Catalysed by long-chain-fatty-acid---CoA ligase: MMARE11_15230, fadD11_1 (MMARE11_20140), fadD15 (MMARE11_31320), MMARE11_46230, fadD15_1 (MMARE11_50920).
Hexadecanoyl-[acp] => 3-Oxostearoyl-[acp]. Hexadecanoyl-[acp] + Malonyl-[acyl-carrier protein] <=> 3-Oxostearoyl-[acp] + Acyl-carrier protein + CO2 (R07762, EC 2.3.1.-). Catalysed by fatty acid synthase, bacteria type: fas.
3-Oxostearoyl-[acp] => (3R)-3-Hydroxyoctadecanoyl-[acyl-carrier protein]. 3-Oxostearoyl-[acp] + NADPH + H+ <=> (3R)-3-Hydroxyoctadecanoyl-[acyl-carrier protein] + NADP+ (R07763, EC 1.1.1.100, 2.3.1.-). Catalysed by 3-oxoacyl-[acyl-carrier protein] reductase: MMARE11_02760, fabG4, MMARE11_14810, MMARE11_25540, MMARE11_32840, fab, MMARE11_45840, MMARE11_48630, MMARE11_51050; fatty acid synthase, bacteria type: fas.
(3R)-3-Hydroxyoctadecanoyl-[acyl-carrier protein] => (2E)-Octadecenoyl-[acp]. (3R)-3-Hydroxyoctadecanoyl-[acyl-carrier protein] <=> (2E)-Octadecenoyl-[acp] + H2O (R07764, EC 2.3.1.-). Catalysed by fatty acid synthase, bacteria type: fas.
(2E)-Octadecenoyl-[acp] => Octadecanoyl-[acyl-carrier protein]. (2E)-Octadecenoyl-[acp] + NADH + H+ <=> Octadecanoyl-[acyl-carrier protein] + NAD+ (R07765, EC 2.3.1.-). Catalysed by fatty acid synthase, bacteria type: fas.
Links Octadecanoyl-[acyl-carrier protein] and Oleoyl-[acyl-carrier protein]. Octadecanoyl-[acyl-carrier protein] + 2 Reduced ferredoxin + Oxygen + 2 H+ <=> Oleoyl-[acyl-carrier protein] + 2 Oxidized ferredoxin + 2 H2O (R03370, EC 1.14.19.2). Catalysed by acyl-[acyl-carrier protein] desaturase: desA1_1 (MMARE11_36110), desA1 (MMARE11_46640); acyl-[acyl-carrier protein] desaturase: desA2 (MMARE11_41940).
Hexadecanoyl-[acp] => Palmitoyl-CoA. Hexadecanoyl-[acp] + CoA <=> Palmitoyl-CoA + Acyl-carrier protein (R10700, EC 2.3.1.-). Catalysed by fatty acid synthase, bacteria type: fas.
Links Stearoyl-CoA and Oleoyl-CoA. Stearoyl-CoA + NADPH + H+ + Oxygen <=> Oleoyl-CoA + NADP+ + 2 H2O (R12048, EC 1.14.19.-). Catalysed by NADPH-dependent stearoyl-CoA 9-desaturase: desA3_2 (MMARE11_03060), desA3 (MMARE11_12810), desA3_1 (MMARE11_12820), MMARE11_17120.
L-Palmitoylcarnitine => Palmitoyl-CoA. Palmitoyl-CoA + L-Carnitine <=> CoA + L-Palmitoylcarnitine (R01923, EC 2.3.1.21). Catalysed by carnitine O-palmitoyltransferase 1, muscle isoform: MMARE11_06400.

Modules complete in this genome
beta-Oxidation, acyl-CoA synthesis (M00086)
Fatty acid biosynthesis, initiation (M00082)
Fatty acid biosynthesis, elongation (M00083)
beta-Oxidation (M00087)
